One subsystem of SRR9222232.asm1 (Gibbons-Lab/2021_microbiome_course_data), a genome-scale metabolic model of an organism or community that the file does not name: 7 reactions and 5 genes.
The model file names no subsystems; reactions are grouped by the subsystem or pathway that their identifiers have in BiGG, VMH, KEGG or MetaCyc, so a group may be only a fragment of its pathway.

1. Glycerate kinase
   ATP + (R)-Glycerate -> 3-Phospho-D-glycerate + ADP + H+  (cytosol)
   Genes: k79_13_11

2. Glycerophosphodiester phosphodiesterase (Glycerophosphocholine)
   Sn-Glycero-3-phosphocholine + H2O -> Choline + Glycerol 3-phosphate + H+  (extracellular space)
   Genes: k79_140_21 or k79_30_15

3. Glycerophosphodiester phosphodiesterase (Glycerophosphoethanolamine)
   Glycerophosphoglycerol + H2O -> Glycerol 3-phosphate + Glycerol + H+  (extracellular space)
   Genes: k79_140_21 or k79_30_15

4. Glycerophosphodiester phosphodiesterase (Glycerophosphoserine)
   Glycerophosphoserine + H2O -> Glycerol 3-phosphate + H+ + L-Serine  (extracellular space)
   Genes: k79_140_21 or k79_30_15

5. Glycerophosphodiester phosphodiesterase (Glycerophosphoglycerol)
   Glycerophosphoglycerol [extracellular space] + H2O [cytosol] -> Glycerol 3-phosphate [cytosol] + Glycerol [cytosol] + H+ [cytosol]
   Genes: k79_140_21 or k79_30_15

6. Glycerol kinase (reversible)
   ATP + Glycerol -> ADP + Glycerol 3-phosphate + H+  (cytosol)
   Genes: k79_58_45

7. NAD diphosphatase, peroxisomal
   H2O + NAD+ <-> AMP + NMN + 2 H+  (cytosol)
   Genes: k79_133_14

Subsystem: Lipid Metabolism